AGORA2 Enterococcus faecalis TX0309B: Lysine metabolism
Organism: Enterococcus faecalis TX0309B
11 reactions and 14 genes.

- N2-Acetyl-L-aminoadipyl-delta-phosphate + Nicotinamide adenine dinucleotide phosphate - reduced => N2-Acetyl-L-aminoadipate semialdehyde + Nicotinamide adenine dinucleotide phosphate + hydrogenphosphate in the cytosol. Lysine biosynthesis AAA pathway 2/AcetylCoA to Lysine, encoded by WP_002381968.1 or HMPREF9507_RS08295. MetaNetX MNXR22677.
- Water + Lysopine + Nicotinamide adenine dinucleotide phosphate <=> proton + L-lysine + Nicotinamide adenine dinucleotide phosphate - reduced + Pyruvate in the cytosol. N2-(D-1-carboxylethyl)-L-lysine:NADP+ oxidoreductase (L-lysine-forming), encoded by WP_002363318.1 or HMPREF9507_RS13605 or HMPREF9507_RS14470 or WP_002387085.1.
- proton + L-lysine => 1,5-Diaminopentane + Carbon dioxide in the cytosol. lysine decarboxylase (EC 4.1.1.18), no gene assigned. MetaNetX MNXR3346.
- L-Aspartate 4-semialdehyde + Pyruvate <=> 4-hydroxy-tetrahydrodipicolinate + Water + proton in the cytosol. 4-hydroxy-tetrahydrodipicolinate synthase, encoded by 749504.3.896.peg.
- 4-hydroxy-tetrahydrodipicolinate + proton + Nicotinamide adenine dinucleotide - reduced <=> Water + Nicotinamide adenine dinucleotide + 2,3,4,5-Tetrahydrodipicolinate in the cytosol. 4-hydroxy-tetrahydrodipicolinate reductase, encoded by 749504.3.536.peg.
- L-glutamate + Water + proton + 2,3,4,5-Tetrahydrodipicolinate => LL-2,6-Diaminoheptanedioate + 2-Oxoglutarate in the cytosol. L,L-diaminopimelate aminotransferase (irreversible), encoded by 749504.3.2575.peg.
- LL-2,6-Diaminoheptanedioate <=> meso-2,6-Diaminoheptanedioate in the cytosol. diaminopimelate epimerase (EC 5.1.1.7), encoded by WP_002387689.1 or HMPREF9507_RS11095. MetaNetX MNXR1432.
- 2-Oxoglutarate + N6-Acetyl-LL-2,6-diaminoheptanedioate <=> N Acetyl L 2 amino 6 oxopimelate + L-glutamate in the cytosol. Acetyl-L,L-diaminopimelate aminotransferase (EC 2.6.1.-), encoded by 749504.3.2576.peg. MetaNetX MNXR36038.
- Nicotinamide adenine dinucleotide + 2,3,4,5-Tetrahydrodipicolinate <=> 2,3-Dihydrodipicolinate + proton + Nicotinamide adenine dinucleotide - reduced in the cytosol. 2,3,4,5-Tetrahydrodipicolinate:NAD+ oxidoreductase, encoded by WP_002391225.1.
- 2,3-Dihydrodipicolinate + proton + Nicotinamide adenine dinucleotide phosphate - reduced => Nicotinamide adenine dinucleotide phosphate + 2,3,4,5-Tetrahydrodipicolinate in the cytosol. dihydrodipicolinate reductase (NADPH) (EC 1.3.1.26), encoded by WP_002391225.1. MetaNetX MNXR1556.
- Water + N6-Acetyl-LL-2,6-diaminoheptanedioate => LL-2,6-Diaminoheptanedioate + Acetate in the cytosol. N-acetyl-L,L-diaminopimelate deacetylase irreversible, encoded by 749504.3.1429_17.peg.